Lysine metabolism in Escherichia coli EC1869
Subsystem of AGORA2 Escherichia coli EC1869, a genome-scale metabolic model of Escherichia coli EC1869, version 2.01. It holds 21 reactions and 22 genes.

1. Lysine biosynthesis AAA pathway 2/AcetylCoA to Lysine
   N2-Acetyl-L-aminoadipyl-delta-phosphate + NADPH → N2-Acetyl-L-aminoadipate semialdehyde + NADP+ + phosphate  (cytosol)
   Genes: ECEC1869_RS05030 or WP_000799956.1

2. N2-(D-1-carboxylethyl)-L-lysine:NADP+ oxidoreductase (L-lysine-forming)
   H2O + Lysopine + NADP+ ⇌ H+ + L-lysine + NADPH + Pyruvate  (cytosol)
   Genes: ECEC1869_RS22725 or WP_001301911.1

3. Lysine 2,3-aminomutase (EC 5.4.3.2)
   L-lysine ⇌ (3S)-3,6-Diaminohexanoate  (cytosol)
   Genes: ECEC1869_RS00985

4. lysine decarboxylase, EC 4.1.1.18
   H+ + L-lysine → 1,5-Diaminopentane + CO2  (cytosol)
   Genes: (WP_000978640.1 or WP_001295380.1) or ECEC1869_RS01055 or ECEC1869_RS23870

5. Cadaverine aminotranferase
   1,5-Diaminopentane + 2-Oxoglutarate → L-glutamate + H2O + H+ + Piperideine  (cytosol)

6. 5-aminopentanoate:2-oxoglutarate aminotransferase, EC 2.6.1.48
   5-Aminopentanoate + 2-Oxoglutarate ⇌ L-glutamate + 5-Oxopentanoate  (cytosol)

7. succinyldiaminopimelate transaminase, EC 2.6.1.17
   2-Oxoglutarate + N-Succinyl-LL-2,6-diaminoheptanedioate ⇌ L-glutamate + N-Succinyl-2-L-amino-6-oxoheptanedioate  (cytosol)
   Genes: 1005553.3.4277_8.peg

8. glutarate-semialdehyde:NAD+ oxidoreductase, EC 1.2.1.20
   H2O + NAD+ + 5-Oxopentanoate ⇌ Glutarate + 2 H+ + NADH  (cytosol)

9. glutaryl-CoA synthetase, EC 6.2.1.6
   ATP + CoA + Glutarate → ADP + glutaryl-CoA(5-) + phosphate  (cytosol)

10. Piperideine dehydrogenase, EC 1.5.1
   2 H2O + NAD+ + Piperideine → 5-Aminopentanoate + H+ + NADH  (cytosol)

11. Lysine racemase
   L-lysine ⇌ D-lysine  (cytosol)
   Genes: ECEC1869_RS02575 or ECEC1869_RS10390

12. D-2,6-Diaminohexanoic acid 5,6-aminomutase
   D-lysine ⇌ 2,5-Diaminohexanoate  (cytosol)
   Genes: WP_000045277.1

13. 4-hydroxy-tetrahydrodipicolinate synthase
   L-Aspartate 4-semialdehyde + Pyruvate ⇌ 4-hydroxy-tetrahydrodipicolinate + H2O + H+  (cytosol)
   Genes: 1005553.3.3367.peg

14. 4-hydroxy-tetrahydrodipicolinate reductase
   4-hydroxy-tetrahydrodipicolinate + H+ + NADH ⇌ H2O + NAD+ + 2,3,4,5-Tetrahydrodipicolinate  (cytosol)
   Genes: 1005553.3.156.peg

15. tetrahydrodipicolinate succinylase, EC 2.3.1.117
   H2O + Succinyl-CoA + 2,3,4,5-Tetrahydrodipicolinate → CoA + N-Succinyl-2-L-amino-6-oxoheptanedioate  (cytosol)
   Genes: 1005553.3.297.peg

16. N-acetyl-L,L-diaminopimelate deacetylase, EC 3.5.1.47
   H2O + N6-Acetyl-LL-2,6-diaminoheptanedioate ⇌ LL-2,6-Diaminoheptanedioate + Acetate  (cytosol)
   Genes: 1005553.3.4853_17.peg

17. diaminopimelate epimerase, EC 5.1.1.7
   LL-2,6-Diaminoheptanedioate ⇌ meso-2,6-Diaminoheptanedioate  (cytosol)
   Genes: WP_001160654.1 or ECEC1869_RS02755

18. diaminopimelate decarboxylase, EC 4.1.1.20
   meso-2,6-Diaminoheptanedioate + H+ → CO2 + L-lysine  (cytosol)
   Genes: 1005553.3.2998_21.peg

19. HMR 6975, EC 2.1.1.43
   S-Adenosyl-L-methionine + Peptidyl-L-lysine → Protein N6-Methyl-L-Lysine + S-Adenosyl-L-homocysteine  (cytosol)
   Genes: ECEC1869_RS10920

20. S-Adenosyl-L-Methionine:Cytochrome-C-L-Lysine N6-Methyltransferase, EC 2.1.1.43
   Protein N6-Methyl-L-Lysine + S-Adenosyl-L-methionine → Protein N6,N6-dimethyl-L-lysine + S-Adenosyl-L-homocysteine  (cytosol)
   Genes: ECEC1869_RS10920

21. succinyl-diaminopimelate desuccinylase, EC 3.5.1.18
   H2O + N-Succinyl-LL-2,6-diaminoheptanedioate → LL-2,6-Diaminoheptanedioate + Succinate  (cytosol)
   Genes: 1005553.3.3360.peg

Genes: 1005553.3.156.peg, 1005553.3.3367.peg, ECEC1869_RS05030, WP_000799956.1, ECEC1869_RS22725, WP_001301911.1, WP_000045277.1, 1005553.3.4853_17.peg, 1005553.3.2998_21.peg, WP_001160654.1, ECEC1869_RS02755, ECEC1869_RS10920, ECEC1869_RS00985, WP_000978640.1, WP_001295380.1, ECEC1869_RS01055, ECEC1869_RS23870, ECEC1869_RS02575, ECEC1869_RS10390, 1005553.3.3360.peg, 1005553.3.4277_8.peg, 1005553.3.297.peg